Achromobacter xylosoxidans GCA_001815425.1 (cristalzucsd/Achromobacter_xylosoxidans): Reactions with no subsystem
Organism: Achromobacter xylosoxidans
19 reactions and 9 genes.

1. Superoxide dismutase, EC 1.15.1.1
   2 H+ + 2 Superoxide anion -> O2 + Hydrogen peroxide  (periplasm)
   Genes: G_OFO63299__46__1 or G_OFO63299__46__1 or G_OFO63088__46__1 or G_OFO64754__46__1
   Rhea 20696, 20699; KEGG R00275; MetaNetX MNXR104498

2. DsbC:glutathione thiotransferase
   Protein disulfide isomerase II (oxidized) + 2 Reduced glutathione -> Protein disulfide isomerase II (reduced) + Oxidized glutathione  (periplasm)
   Genes: G_OFO72714__46__1
   MetaNetX MNXR97793

3. NADH peroxidase, EC 1.11.1.1
   H+ + Hydrogen peroxide + NADH -> NAD+ + 2 H2O  (cytoplasm)
   Genes: G_OFO68411__46__1
   Rhea 18510, 18511; KEGG R00090; MetaNetX MNXR101879

4. Aminopeptidase
   H2O + L alanylglycine <-> L-Alanine + Glycine  (cytoplasm)

5. E. coli biomass objective function (iML1515) - core - with 75.37 GAM estimate
   0.000714625 10-Formyltetrahydrofolate [cytoplasm] + 0.000714625 Pyridoxal 5'-phosphate [cytoplasm] + 0.000492846 Two disacharide linked murein units, tripeptide crosslinked tetrapeptide (A2pm->D-ala) (middle of chain) [periplasm] + 0.192098 L-Threonine [cytoplasm] + 0.000714625 Reduced glutathione [cytoplasm] + 0.000714625 Thiamine diphosphate [cytoplasm] + 0.000255337 Nickel [cytoplasm] + 0.000546247 Manganese [cytoplasm] + 2.24322e-05 Molybdopterin guanine dinucleotide [cytoplasm] + 0.000714625 Siroheme [cytoplasm] + 0.279582 L-Serine [cytoplasm] + 0.176177 CTP [cytoplasm] + 0.000894083 Acetyl-CoA [cytoplasm] + 0.237993 L-Arginine [cytoplasm] + 0.315858 L-Aspartate [cytoplasm] + 0.00109567 Two linked disacharide tripeptide murein units (uncrosslinked, middle of chain) [periplasm] + 0.000714625 5-Methyltetrahydrofolate [cytoplasm] + 0.00586762 NAD+ [cytoplasm] + 0.00685773 Magnesium [cytoplasm] + 0.438244 L-Methionine [cytoplasm] + 0.010287 Ammonium [cytoplasm] + 0.000714625 Chorismate [cytoplasm] + 0.000269566 Zinc [cytoplasm] + 0.000714625 Ubiquinol-8 [cytoplasm] + 0.550902 L-Tyrosine [cytoplasm] + 0.0116256 L-Cysteine [cytoplasm] + 0.000714625 S-Adenosyl-L-methionine [cytoplasm] + 0.280834 L-Tryptophan [cytoplasm] + 0.111063 L-Lysine [cytoplasm] + 75.4606 ATP [cytoplasm] + 0.000714625 5,6,7,8-Tetrahydrofolate [cytoplasm] + 0.0197853 DTTP [cytoplasm] + 0.126409 Phosphatidylethanolamine (dihexadecanoyl, n-C16:0) [periplasm] + 0.0303372 Phosphatidylglycerol (dihexadecanoyl, n-C16:0) [periplasm] + 0.302691 Glycogen [cytoplasm] + 0.0417704 DCTP [cytoplasm] + 0.00842653 Cardiolipin (tetrahexadecanoyl, n-C16:0) [periplasm] + 0.000282021 Cardiolipin (tetraoctadec-11-enoyl, n-C18:1) [periplasm] + 0.00423127 Phosphatidylethanolamine (dioctadec-11-enoyl, n-C18:1) [periplasm] + 1.97629e-05 Co2+ [cytoplasm] + 0.0834495 UTP [cytoplasm] + 0.154303 Potassium [cytoplasm] + 0.00530832 Fe2+ [cytoplasm] + 0.0197611 DATP [cytoplasm] + 0.00143246 NADP+ [cytoplasm] + 0.169985 L-Glutamate [cytoplasm] + 0.385286 L-Isoleucine [cytoplasm] + 0.000714625 Heme O [cytoplasm] + 0.00438347 Two linked disacharide tetrapeptide murein units (uncrosslinked, middle of chain) [periplasm] + 0.0839953 L-Glutamine [cytoplasm] + 0.00101551 Phosphatidylglycerol (dioctadec-11-enoyl, n-C18:1) [periplasm] + 0.00617235 Iron (Fe3+) [cytoplasm] + 2.24322e-05 Molybdopterin cytosine dinucleotide [cytoplasm] + 0.166992 L-Alanine [cytoplasm] + 0.537977 L-Phenylalanine [cytoplasm] + 0.000714625 5,10-Methylenetetrahydrofolate [cytoplasm] + 0.000560476 Copper [cytoplasm] + 0.000176253 Undecaprenyl diphosphate [cytoplasm] + 0.0152015 KDO(2)-lipid IV(A) [extracellular] + 70.457 H2O [cytoplasm] + 0.00411464 Calcium [cytoplasm] + 0.0813022 Glycine [cytoplasm] + 9.93425e-05 Malonyl CoA [cytoplasm] + 0.00443805 Two disacharide linked murein units, tetrapeptide corsslinked tetrapeptide (A2pm->D-ala) (middle of chain) [periplasm] + 0.00411464 Chloride [cytoplasm] + 0.00802618 Phosphatidylethanolamine (dihexadec-9enoyl, n-C16:1) [periplasm] + 0.00822014 L-Histidine [cytoplasm] + 2.05534e-05 [2Fe-2S] iron-sulfur cluster [cytoplasm] + 0.000714625 Riboflavin [cytoplasm] + 0.00192628 Phosphatidylglycerol (dihexadec-9-enoyl, n-C16:1) [periplasm] + 0.00342926 Sulfate [cytoplasm] + 0.106617 Putrescine [cytoplasm] + 0.17603 GTP [cytoplasm] + 6.4092e-06 Biotin [cytoplasm] + 0.000714625 Protoheme [cytoplasm] + 0.00107354 NADPH [cytoplasm] + 0.241178 L-Valine [cytoplasm] + 0.319096 L-Proline [cytoplasm] + 5.53361e-06 Molybdate [cytoplasm] + 0.000205534 [4Fe-4S] iron-sulfur cluster [cytoplasm] + 0.000144207 NADH [cytoplasm] + 0.00184585 CoA [cytoplasm] + 0.192098 L-Asparagine [cytoplasm] + 0.315858 L-Leucine [cytoplasm] + 0.00054824 Three disacharide linked murein units (tetrapeptide crosslinked tetrapeptide (A2pm->D-ala) & tetrapeptide corsslinked tetrapeptide (A2pm->D-ala)) (middle of chain) [periplasm] + 0.0417354 DGTP [cytoplasm] + 0.000714625 FAD [cytoplasm] + 0.000314051 Succinyl-CoA [cytoplasm] + 0.000535079 Cardiolipin (tetrahexadec-9-enoyl, n-C16:1) [periplasm] -> 75.3772 H+ [cytoplasm] + 75.3772 ADP [cytoplasm] + 75.3741 Phosphate [cytoplasm] + 0.642056 Diphosphate [cytoplasm]

6. Aminopeptidase
   H2O + Ala Gln <-> L-Glutamine + L-Alanine  (cytoplasm)

7. Aminopeptidase
   H2O + Ala L glu L <-> L-Glutamate + L-Alanine  (cytoplasm)

8. Aminopeptidase
   H2O + Ala His <-> L-Alanine + L-Histidine  (cytoplasm)

9. Aminopeptidase
   H2O + Ala Leu <-> L-Alanine + L-Leucine  (cytoplasm)

10. Aminopeptidase
   H2O + Ala L Thr L <-> L-Threonine + L-Alanine  (cytoplasm)

11. Aminopeptidase
   H2O + Met L ala L <-> L-Methionine + L-Alanine  (cytoplasm)

12. E. coli biomass objective function (iML1515) - WT - with 75.37 GAM estimate
   0.000223 10-Formyltetrahydrofolate [cytoplasm] + 0.000223 Pyridoxal 5'-phosphate [cytoplasm] + 0.000605 Two disacharide linked murein units, tripeptide crosslinked tetrapeptide (A2pm->D-ala) (middle of chain) [periplasm] + 0.246506 L-Threonine [cytoplasm] + 0.000223 Adenosylcobalamin [cytoplasm] + 0.000223 Reduced glutathione [cytoplasm] + 0.000223 Thiamine diphosphate [cytoplasm] + 0.000307 Nickel [cytoplasm] + 0.000658 Manganese [cytoplasm] + 7e-06 Molybdopterin guanine dinucleotide [cytoplasm] + 0.000223 Siroheme [cytoplasm] + 0.209684 L-Serine [cytoplasm] + 0.129799 CTP [cytoplasm] + 0.000279 Acetyl-CoA [cytoplasm] + 0.28742 L-Arginine [cytoplasm] + 0.234232 L-Aspartate [cytoplasm] + 0.001345 Two linked disacharide tripeptide murein units (uncrosslinked, middle of chain) [periplasm] + 0.000223 5-Methyltetrahydrofolate [cytoplasm] + 0.001787 NAD+ [cytoplasm] + 0.008253 Magnesium [cytoplasm] + 0.149336 L-Methionine [cytoplasm] + 0.012379 Ammonium [cytoplasm] + 0.000223 Chorismate [cytoplasm] + 0.000324 Zinc [cytoplasm] + 0.000223 Ubiquinol-8 [cytoplasm] + 0.133993 L-Tyrosine [cytoplasm] + 0.088988 L-Cysteine [cytoplasm] + 0.000223 S-Adenosyl-L-methionine [cytoplasm] + 0.055234 L-Tryptophan [cytoplasm] + 0.333448 L-Lysine [cytoplasm] + 75.5522 ATP [cytoplasm] + 0.000223 5,6,7,8-Tetrahydrofolate [cytoplasm] + 0.024805 DTTP [cytoplasm] + 0.044164 Phosphatidylethanolamine (dihexadecanoyl, n-C16:0) [periplasm] + 0.010599 Phosphatidylglycerol (dihexadecanoyl, n-C16:0) [periplasm] + 0.154187 Glycogen [cytoplasm] + 0.025612 DCTP [cytoplasm] + 0.002944 Cardiolipin (tetrahexadecanoyl, n-C16:0) [periplasm] + 0.00118 Cardiolipin (tetraoctadec-11-enoyl, n-C18:1) [periplasm] + 0.008151 Core oligosaccharide lipid A [extracellular] + 0.017704 Phosphatidylethanolamine (dioctadec-11-enoyl, n-C18:1) [periplasm] + 2.4e-05 Co2+ [cytoplasm] + 0.140101 UTP [cytoplasm] + 0.18569 Potassium [cytoplasm] + 0.006388 Fe2+ [cytoplasm] + 0.024805 DATP [cytoplasm] + 0.000112 NADP+ [cytoplasm] + 0.255712 L-Glutamate [cytoplasm] + 0.006744 Spermidine [cytoplasm] + 0.282306 L-Isoleucine [cytoplasm] + 0.000223 Heme O [cytoplasm] + 0.005381 Two linked disacharide tetrapeptide murein units (uncrosslinked, middle of chain) [periplasm] + 0.255712 L-Glutamine [cytoplasm] + 0.004249 Phosphatidylglycerol (dioctadec-11-enoyl, n-C18:1) [periplasm] + 0.007428 Iron (Fe3+) [cytoplasm] + 7e-06 Molybdopterin cytosine dinucleotide [cytoplasm] + 0.499149 L-Alanine [cytoplasm] + 0.180021 L-Phenylalanine [cytoplasm] + 0.000223 5,10-Methylenetetrahydrofolate [cytoplasm] + 0.000223 2-Demethylmenaquinol 8 [cytoplasm] + 0.000674 Copper [cytoplasm] + 3e-06 Lipoate (protein bound) [cytoplasm] + 5.5e-05 Undecaprenyl diphosphate [cytoplasm] + 70.0288 H2O [cytoplasm] + 0.004952 Calcium [cytoplasm] + 0.595297 Glycine [cytoplasm] + 3.1e-05 Malonyl CoA [cytoplasm] + 0.005448 Two disacharide linked murein units, tetrapeptide corsslinked tetrapeptide (A2pm->D-ala) (middle of chain) [periplasm] + 0.000223 Menaquinol 8 [cytoplasm] + 0.004952 Chloride [cytoplasm] + 0.03435 Phosphatidylethanolamine (dihexadec-9enoyl, n-C16:1) [periplasm] + 0.092056 L-Histidine [cytoplasm] + 2.5e-05 [2Fe-2S] iron-sulfur cluster [cytoplasm] + 0.000223 Riboflavin [cytoplasm] + 0.008244 Phosphatidylglycerol (dihexadec-9-enoyl, n-C16:1) [periplasm] + 0.004126 Sulfate [cytoplasm] + 0.03327 Putrescine [cytoplasm] + 0.209121 GTP [cytoplasm] + 2e-06 Biotin [cytoplasm] + 0.000223 Protoheme [cytoplasm] + 0.000335 NADPH [cytoplasm] + 0.411184 L-Valine [cytoplasm] + 0.214798 L-Proline [cytoplasm] + 7e-06 Molybdate [cytoplasm] + 0.000248 [4Fe-4S] iron-sulfur cluster [cytoplasm] + 4.5e-05 NADH [cytoplasm] + 0.000168 CoA [cytoplasm] + 0.234232 L-Asparagine [cytoplasm] + 0.437778 L-Leucine [cytoplasm] + 0.000223 Enterochelin [cytoplasm] + 0.000673 Three disacharide linked murein units (tetrapeptide crosslinked tetrapeptide (A2pm->D-ala) & tetrapeptide corsslinked tetrapeptide (A2pm->D-ala)) (middle of chain) [periplasm] + 0.025612 DGTP [cytoplasm] + 0.000223 FAD [cytoplasm] + 9.8e-05 Succinyl-CoA [cytoplasm] + 0.00229 Cardiolipin (tetrahexadec-9-enoyl, n-C16:1) [periplasm] -> 75.3772 H+ [cytoplasm] + 75.3772 ADP [cytoplasm] + 75.3732 Phosphate [cytoplasm] + 0.749831 Diphosphate [cytoplasm]

13. Aminopeptidase
   H2O + Gly Met <-> L-Methionine + Glycine  (cytoplasm)

14. Aminopeptidase
   H2O + Gly Gln <-> L-Glutamine + Glycine  (cytoplasm)

15. DsbD reductase
   Fused thiol:disulfide interchange protein (oxidized) + Reduced thioredoxin -> Fused thiol:disulfide interchange protein (reduced) + Oxidized thioredoxin  (cytoplasm)
   Genes: G_OFO61202__46__1 and G_OFO73052__46__1
   MetaNetX MNXR97794

16. Glutaredoxin reductase, EC 1.8.4.2
   2 Reduced glutathione + Glutaredoxin (oxidized) -> Glutaredoxin (reduced) + Oxidized glutathione  (cytoplasm)
   Genes: G_OFO73052__46__1
   MetaNetX MNXR100431

17. DsbG:glutathione thiotransferase
   Periplasmic disulfide isomerase/thiol-disulphide oxidase (oxidized) + 2 Reduced glutathione -> Oxidized glutathione + Periplasmic disulfide isomerase/thiol-disulphide oxidase (reduced)  (periplasm)
   Genes: G_OFO65638__46__1
   MetaNetX MNXR97795

18. Pyruvate oximation
   Pyruvate + H+ + Hydroxylamine -> H2O + Pyruvic oxime  (periplasm)
   Genes: none (spontaneous)

19. Pyruvic oxime dioxygenase
   O2 + Pyruvic oxime -> Pyruvate + 2 H+ + Nitrite  (periplasm)
   Genes: G_OFO68632__46__1